acetylene degradation in an organism or community that the file does not name
Subsystem of Coproplasma_stercoravium_corn_gapFilled_adapted (ParkinsonLab/Chicken_microbiome), a genome-scale metabolic model of an organism or community that the file does not name. It holds 5 reactions and 6 genes.

reaction | equation | compartment | EC | gene rule | PMID
rxn00171_c0: acetaldehyde:NAD+ oxidoreductase (CoA-acetylating) | NAD + CoA + Acetaldehyde <-> H+ + NADH + Acetyl-CoA | cytosol | 1.2.1.10 | k141_213_789_3362 | -
rxn00173_c0: acetyl-CoA:phosphate acetyltransferase | Phosphate + Acetyl-CoA <-> CoA + Acetylphosphate | cytosol | 2.3.1.8 | k141_247_1410_2411 | -
rxn00225_c0: ATP:acetate phosphotransferase | ATP + Acetate <-> ADP + Acetylphosphate | cytosol | 2.7.2.1 | k141_247_2441_3640 | -
rxn00869_c0: butanal:NAD+ oxidoreductase (CoA-acylating) | NAD + CoA + Butanal <-> H+ + NADH + Butyryl-CoA | cytosol | 1.2.1.57 | k141_213_795_3353 | -
rxn01710_c0: Propane-1,3-diol:NAD+ 1-oxidoreductase | H+ + NADH + Propanal <-> NAD + Optal | cytosol | 1.1.1.202 | k141_1588_35_1081 or k141_213_789_3353 | -

Genes: k141_213_789_3362, k141_247_1410_2411, k141_247_2441_3640, k141_213_795_3353, k141_1588_35_1081, k141_213_789_3353